Pyrimidine metabolism in Gardnerella vaginalis
Subsystem of 2702.177 (emmamglass/bacterialvaginosis_interactions), a genome-scale metabolic model of Gardnerella vaginalis. It holds 31 reactions and 36 genes.
The model file names no subsystems; reactions are grouped by the subsystem or pathway that their identifiers have in BiGG, VMH, KEGG or MetaCyc, so a group may be only a fragment of its pathway.
Gene identifiers with a prefix, such as taa:NMY3_02481, appear to be sequence matches in KEGG and can belong to other species.

- H2CO3 + H2O + 2 ATP + L-Glutamine -> Carbamoylphosphate + 2 ADP + Phosphate + L-Glutamate + 2 H+ in the cytosol. CARBPSYN-RXN (EC 6.3.5.5), encoded by taa:NMY3_02481 or gva:HMPREF0424_0917 or gva:HMPREF0424_0918 or haxi:HAALTHF_04080n.
- L-Aspartate + Carbamoylphosphate -> N-Carbamoyl-L-aspartate + Phosphate + H+ in the cytosol. ASPCARBTRANS-RXN (EC 2.1.3.2), encoded by gva:HMPREF0424_0927.
- H+ + N-Carbamoyl-L-aspartate <-> H2O + S-Dihydroorotate in the cytosol. Dihydroorotase (EC 3.5.2.3), encoded by gva:HMPREF0424_0926.
- S-Dihydroorotate + Chinone <-> Quinol + Orotate in the cytosol. (S)-dihydroorotate:quinone oxidoreductase (EC 1.3.5.2), encoded by gva:HMPREF0424_0305.
- Orotidylic acid + PPi + H+ <-> Orotate + PRPP in the cytosol. OPRT (EC 2.4.2.10), encoded by gva:HMPREF0424_0921 or bla:BLA_0674.
- Uracil + PRPP -> PPi + H+ + UMP in the cytosol. UMP diphosphorylase (EC 2.4.2.9), encoded by gva:HMPREF0424_0079.
- ATP + H+ + UMP <-> ADP + UDP in the cytosol. Ump Kinase (EC 2.7.4.14, 2.7.4.22, 2.7.4.4), encoded by gvg:HMPREF0421_20809 or oek:FFI11_013145.
- H2O + UMP -> Uridine + Phosphate in the cytosol. Rxnqt-4150 (EC 3.1.3.5), encoded by bana:BARAN1_0251.
- NAD + S-Dihydroorotate <-> NADH + H+ + Orotate in the cytosol. (S)-Dihydroorotate:Nad+ Oxidoreductase (EC 1.3.1.14, 1.3.3.2), encoded by gva:HMPREF0424_0923.
- H+ + Orotidylic acid -> CO2 + UMP in the cytosol. ODCase (EC 4.1.1.23), encoded by gva:HMPREF0424_0925 or gva:HMPREF0424_0916.
- UppppU + H2O -> UTP + H+ + UMP in the cytosol. P1,P4-Bis(5'-Uridyl)-Tetraphosphate Uridylohydrolase (EC 3.6.1.17), encoded by pas:Pars_2202 or ruk:A4V00_00475.
- L-Glutamine + UTP + H2O + ATP -> L-Glutamate + CTP + ADP + Phosphate + 2 H+ in the cytosol. CTP synthase (EC 6.3.4.2), encoded by gva:HMPREF0424_0382.
- H2O + CTP + H+ <-> NH3 + UTP in the cytosol. CTP aminohydrolase (EC 3.5.4.13), encoded by gva:HMPREF0424_1348.
- NH3 + ATP + UTP -> ADP + Phosphate + CTP + 2 H+ in the cytosol. Utp:Ammonia Ligase (Adp-Forming) (EC 6.3.4.2), encoded by gva:HMPREF0424_0382.
- H2O + CMP <-> Cytosine + alpha-D-Ribose 5-phosphate in the cytosol. Cytidine-5'-Monophosphate Phosphoribohydrolase (EC 3.2.2.10), encoded by prag:EKN56_03970.
- dCMP + H2O -> Deoxycytidine + Phosphate in the cytosol. 5'-Nucleotidase (Dcmp) (EC 3.1.3.-, 3.1.3.5), encoded by bana:BARAN1_0251.
- H2O + CMP -> Cytidine + Phosphate in the cytosol. Cytidine-5'-Monophosphate Phosphohydrolase (EC 3.1.3.5, 3.1.3.91), encoded by bana:BARAN1_0251.
- Pseudouridine + ATP <-> Pseudouridine 5'-phosphate + ADP + H+ in the cytosol. ATP:pseudouridine 5'-phosphotransferase (EC 2.7.1.83), encoded by gva:HMPREF0424_0317.
- dCTP + H2O + H+ <-> NH3 + dUTP in the cytosol. Dctp Deaminase (EC 3.5.4.13), encoded by gva:HMPREF0424_1348.
- dUTP + H2O -> dUMP + PPi + 2 H+ in the cytosol. Dutp Pyrophosphatase (EC 3.6.1.19, 3.6.1.23), encoded by cst:CLOST_0588 or gva:HMPREF0424_0703 or gva:HMPREF0424_0340.
- 5-10-Methylenetetrahydrofolate + dUMP -> dTMP + Dihydrofolate in the cytosol. 5,10-Methylenetetrahydrofolate:dUMP C-methyltransferase (EC 2.1.1.45), encoded by gva:HMPREF0424_0404.
- H2O + dTMP -> Thymidine + Phosphate in the cytosol. 5'-nucleotidase (dTMP) (EC 3.1.3.35, 3.1.3.5), encoded by bana:BARAN1_0251.
- ATP + H+ + dTMP <-> dTDP + ADP in the cytosol. Thymidylate Kinase (EC 2.7.4.12, 2.7.4.13, 2.7.4.9), encoded by gva:HMPREF0424_1272.
- H2O + dUMP -> Deoxyuridine + Phosphate in the cytosol. 5'-Nucleotidase (Dump) (EC 3.1.3.5), encoded by bana:BARAN1_0251.
- ATP + H+ + dUMP <-> ADP + dUDP in the cytosol. ATP:dUMP phosphotransferase (EC 2.7.4.4, 2.7.4.9), encoded by gva:HMPREF0424_1272.
- UDP + trdrd <-> dUDP + H2O + trdox in the cytosol. 2'-Deoxyuridine 5'-diphosphate:oxidized-thioredoxin (EC 1.17.4.1), encoded by jpo:G7058_09485 or gva:HMPREF0424_0176 or kcr:Kcr_0134 or gvh:HMPREF9231_0189.
- ATP + dUDP <-> ADP + dUTP in the cytosol. Atp:Dudp Phosphotransferase (EC 2.7.4.6), no gene assigned.
- trdox + NADPH + H+ <-> trdrd + NADP in the cytosol. Thioredoxin Reductase (Nadph) (EC 1.6.4.5, 1.8.1.9), encoded by fll:EI427_00450 or paek:D3873_09615 or gva:HMPREF0424_0054 or nou:Natoc_1353 or mter:4434518_02166.
- CDP + trdrd <-> dCDP + H2O + trdox in the cytosol. 2'-Deoxycytidine diphosphate:oxidized-thioredoxin 2'-oxidoreductase (EC 1.17.4.1), encoded by jpo:G7058_09485 or gva:HMPREF0424_0176 or kcr:Kcr_0134 or gvh:HMPREF9231_0189.
- ATP + H+ + dCMP <-> ADP + dCDP in the cytosol. Cytidylate Kinase (EC 2.7.4.14, 2.7.4.25), encoded by oek:FFI11_013145.
- ATP + CMP + H+ <-> ADP + CDP in the cytosol. Cytidylate Kinase (EC 2.7.4.14, 2.7.4.25), encoded by oek:FFI11_013145.